One subsystem of Genome-scale model of Yarrowia lipolytica (Halion1/dFBA-Y.lipo), a genome-scale metabolic model of Yarrowia lipolytica CLIB122: 24 reactions.

1. laurate transport, ER membrane-lipid particle
   laurate_C12H24O2 [endoplasmic reticulum membrane] <=> laurate_C12H24O2 [lipid particle]

2. myristate transport, ER membrane-lipid particle
   myristate_C14H28O2 [endoplasmic reticulum membrane] <=> myristate_C14H28O2 [lipid particle]

3. lignoceric acid transport, ER membrane-lipid particle
   lignoceric acid_C24H48O2 [endoplasmic reticulum membrane] <=> lignoceric acid_C24H48O2 [lipid particle]

4. cerotic acid transport, ER membrane-lipid particle
   cerotic acid_C26H52O2 [endoplasmic reticulum membrane] <=> cerotic acid_C26H52O2 [lipid particle]

5. episterol transport, ER membrane-lipid particle
   episterol_C28H46O [endoplasmic reticulum membrane] <=> episterol_C28H46O [lipid particle]

6. fecosterol transport, ER membrane-lipid particle
   fecosterol_C28H46O [endoplasmic reticulum membrane] <=> fecosterol_C28H46O [lipid particle]

7. lanosterol transport, ER membrane-lipid particle
   lanosterol_C30H50O [endoplasmic reticulum membrane] <=> lanosterol_C30H50O [lipid particle]

8. zymosterol transport, ER membrane-lipid particle
   zymosterol_C27H44O [endoplasmic reticulum membrane] <=> zymosterol_C27H44O [lipid particle]

9. ergosteryl palmitoleate transport, ER membrane-lipid particle
   ergosteryl palmitoleate_C44H72O2 [endoplasmic reticulum membrane] <=> ergosteryl palmitoleate_C44H72O2 [lipid particle]

10. ergosteryl oleate transport, ER membrane-lipid particle
   ergosteryl oleate_C46H76O2 [endoplasmic reticulum membrane] <=> ergosteryl oleate_C46H76O2 [lipid particle]

11. episteryl palmitoleate transport, ER membrane-lipid particle
   episteryl palmitoleate [endoplasmic reticulum membrane] <=> episteryl palmitoleate [lipid particle]

12. episteryl oleate transport, ER membrane-lipid particle
   episteryl oleate [endoplasmic reticulum membrane] <=> episteryl oleate [lipid particle]

13. fecosteryl palmitoleate transport, ER membrane-lipid particle
   fecosteryl palmitoleate_C44H74O2 [endoplasmic reticulum membrane] <=> fecosteryl palmitoleate_C44H74O2 [lipid particle]

14. fecosteryl oleate transport, ER membrane-lipid particle
   fecosteryl oleate_C46H78O2 [endoplasmic reticulum membrane] <=> fecosteryl oleate_C46H78O2 [lipid particle]

15. lanosteryl palmitoleate transport, ER membrane-lipid particle
   lanosteryl palmitoleate [endoplasmic reticulum membrane] <=> lanosteryl palmitoleate [lipid particle]

16. lanosteryl oleate transport, ER membrane-lipid particle
   lanosteryl oleate [endoplasmic reticulum membrane] <=> lanosteryl oleate [lipid particle]

17. zymosteryl palmitoleate transport, ER membrane-lipid particle
   zymosteryl palmitoleate_C43H72O2 [endoplasmic reticulum membrane] <=> zymosteryl palmitoleate_C43H72O2 [lipid particle]

18. zymosteryl oleate transport, ER membrane-lipid particle
   zymosteryl oleate_C45H76O2 [endoplasmic reticulum membrane] <=> zymosteryl oleate_C45H76O2 [lipid particle]

19. TAG transport, ER membrane-lipid particle
   triglyceride [endoplasmic reticulum membrane] <=> triglyceride [lipid particle]

20. phosphatidylcholine transport, ER membrane-lipid particle
   phosphatidylcholine_C10H18NO8PR2 [endoplasmic reticulum membrane] <=> phosphatidylcholine_C10H18NO8PR2 [lipid particle]

21. phosphatidylethanolamine transport, ER membrane-lipid particle
   phosphatidylethanolamine_C7H12NO8PR2 [endoplasmic reticulum membrane] <=> phosphatidylethanolamine_C7H12NO8PR2 [lipid particle]

22. 1-acylglycerophosphocholine transport, ER membrane-lipid particle
   1-acylglycerophosphocholine_C9H20NO7PR [endoplasmic reticulum membrane] <=> 1-acylglycerophosphocholine_C9H20NO7PR [lipid particle]

23. 1-acylglycerophosphoethanolamine transport, ER membrane-lipid particle
   1-acylglycerophosphoethanolamine [endoplasmic reticulum membrane] <=> 1-acylglycerophosphoethanolamine [lipid particle]

24. phosphatidate transport, lipid particle-ER membrane
   phosphatidate [lipid particle] <=> phosphatidate [endoplasmic reticulum membrane]

Subsystem: Transport, ER membrane to lipid particle